Organism: Rattus norvegicus
Category: Metabolic

## Description
A triglyceride (TG, triacylglycerol, TAG, or triacylglyceride) is an ester derived from glycerol and three fatty acids. Triglycerides are the main constituents of body fat in humans and other animals, as well as vegetable fat. They are also present in the blood to enable the bidirectional transference of adipose fat and blood glucose from the liver, and are a major component of human skin oils (Wikipedia). De novo biosynthesis of triglycerides is also known as the phosphatidic acid pathway, and it is mainly associated with the liver and adipose tissue. All membrane-localized enzymes are coloured dark green in the image. First, dihydroxyacetone phosphate (or glycerone phosphate) from glycolysis is used by the cytosolic enzyme glycerol-3-phosphate dehydrogenase [NAD(+)] to synthesize sn-glycerol 3-phosphate. Second, the mitochondrial outer membrane enzyme glycerol-3-phosphate acyltransferase esterifies an acyl-group to the sn-1 position of sn-glycerol 3-phosphate to form 1-acyl-sn-glycerol 3-phosphate (lysophosphatidic acid or LPA). The next three steps are localized to the endoplasmic reticulum membrane. The enzyme 1-acyl-sn-glycerol-3-phosphate acyltransferase converts LPA into phosphatidic acid (1,2-diacyl-sn-glycerol 3-phosphate) by esterifying an acyl-group to the sn-2 position of the glycerol backbone. Next, magnesium-dependent phosphatidate phosphatase catalyzes the conversion of phosphatidic acid into diacylglycerol. Last, the enzyme diacylglycerol O-acyltransferase synthesizes triacylglycerol from diacylglycerol and a fatty acyl-CoA.

## Reactions and transport
1. NADH + Dihydroxyacetone phosphate + Hydrogen Ion => NAD + Glycerol 3-phosphate; catalyst: Glycerol-3-phosphate dehydrogenase [NAD(+)], cytoplasmic (Gpd1l)
2. Palmityl-CoA + Glycerol 3-phosphate => Coenzyme A + LPA(16:0/0:0); catalyst: Glycerol-3-phosphate acyltransferase 2, mitochondrial (Gpat2)
3. Transport: LPA(16:0/0:0) [Mitochondrial Outer Membrane] => LPA(16:0/0:0) [Endoplasmic Reticulum Membrane]
4. Linoleoyl-CoA + LPA(16:0/0:0) => Coenzyme A + PA(16:0/18:2(9Z,12Z)); catalyst: 1-acylglycerol-3-phosphate O-acyltransferase 1
5. Water + PA(16:0/18:2(9Z,12Z)) => DG(16:0/18:2(9Z,12Z)/0:0) + Phosphate; catalyst: Lipin 2
6. DG(16:0/18:2(9Z,12Z)/0:0) + Eicosatetraenoyl-CoA => Coenzyme A + TG(16:0/18:2(9Z,12Z)/20:4(8Z,11Z,14Z,17Z)); catalyst: Diacylglycerol O-acyltransferase (Dgat1)

## Linked pathways
Glycolysis via Dihydroxyacetone phosphate

## Proteins
Glycerol-3-phosphate dehydrogenase [NAD(+)] (Gpd1l, D3ZAP9); Glycerol-3-phosphate acyltransferase 2, mitochondrial (Gpat2, D3ZI76); 1-acylglycerol-3-phosphate O-acyltransferase 1; Lipin 2; Diacylglycerol O-acyltransferase 1 (Dgat1, Q9ERM3)

## Metabolites
Coenzyme A; DG(16:0/18:2(9Z,12Z)/0:0); Dihydroxyacetone phosphate; Eicosatetraenoyl-CoA; Glycerol 3-phosphate; Hydrogen Ion; LPA(16:0/0:0); Linoleoyl-CoA; NAD; NADH; PA(16:0/18:2(9Z,12Z)); Palmityl-CoA; Phosphate; TG(16:0/18:2(9Z,12Z)/20:4(8Z,11Z,14Z,17Z)); Water

Pathway: De Novo Triacylglycerol Biosynthesis TG(16:0/18:2(9Z,12Z)/20:4(8Z,11Z,14Z,17Z)) (SMP0089264, PW090284)